Cardiolipin Biosynthesis CL(14:0/18:0/18:0/22:1(13Z)) (SMP0096702, PW097725)

Organism: Drosophila melanogaster
Category: Metabolite Pathway / Metabolic

Description
Cardiolipin (CL) is an important component of the inner mitochondrial membrane where it constitutes about 20% of the total lipid composition. It is essential for the optimal function of numerous enzymes that are involved in mitochondrial energy metabolism (Wikipedia). Cardiolipin biosynthesis occurs mainly in the mitochondria, but there also exists an alternative synthesis route for CDP-diacylglycerol that takes place in the endoplasmic reticulum. This second route may supplement this pathway. All membrane-localized enzymes are coloured dark green in the image. First, dihydroxyacetone phosphate (or glycerone phosphate) from glycolysis is used by the cytosolic enzyme glycerol-3-phosphate dehydrogenase [NAD(+)] to synthesize sn-glycerol 3-phosphate. Second, the mitochondrial outer membrane enzyme glycerol-3-phosphate acyltransferase esterifies an acyl-group to the sn-1 position of sn-glycerol 3-phosphate to form 1-acyl-sn-glycerol 3-phosphate (lysophosphatidic acid or LPA). Third, the enzyme 1-acyl-sn-glycerol-3-phosphate acyltransferase converts LPA into phosphatidic acid (PA or 1,2-diacyl-sn-glycerol 3-phosphate) by esterifying an acyl-group to the sn-2 position of the glycerol backbone. PA is then transferred to the inner mitochondrial membrane to continue cardiolipin synthesis. Fourth, magnesium-dependent phosphatidate cytidylyltransferase catalyzes the conversion of PA into CDP-diacylglycerol. Fifth, CDP-diacylglycerol--glycerol-3-phosphate 3-phosphatidyltransferase synthesizes phosphatidylglycerophosphate (PGP). Sixth, phosphatidylglycerophosphatase and protein-tyrosine phosphatase dephosphorylates PGP to form phosphatidylglycerol (PG). Last, cardiolipin synthase catalyzes the synthesis of cardiolipin by transferring a phosphatidyl group from a second CDP-diacylglycerol to PG. It requires a divalent metal cation cofactor.

Proteins
Phosphatidate cytidylyltransferase (CdsA-RA, B6IDT4); BcDNA.GH07066 (mino, Q9Y137); 1-acyl-sn-glycerol-3-phosphate acyltransferase (Agpat1, Q9VYJ4); Glycerol-3-phosphate dehydrogenase [NAD(+)], cytoplasmic (Gpdh, Q9VML0); CDP-diacylglycerol--glycerol-3-phosphate 3-phosphatidyltransferase (PL D, Q9VE36); Phosphatidylglycerophosphatase and protein-tyrosine phosphatase 1 (PTPMT1, Q9VCI6); Probable cardiolipin synthase (CMP-forming) (CLS, Q9VBN4)

Metabolites
CDP-DG(14:0/18:0); CDP-DG(18:0/22:1(13Z)); CL(14:0/18:0/18:0/22:1(13Z)); Coenzyme A; Cytidine monophosphate; Cytidine triphosphate; Dihydroxyacetone phosphate; Glycerol 3-phosphate; Hydrogen Ion; LPA(14:0/0:0); NAD; NADH; PA(14:0/18:0); PG(14:0/18:0); PGP(14:0/18:0); Phosphate; Pyrophosphate; Stearoyl-CoA; Tetradecanoyl-CoA; Water

Reactions
1. NADH + Dihydroxyacetone phosphate + Hydrogen Ion => NAD + Glycerol 3-phosphate; catalyst: Glycerol-3-phosphate dehydrogenase [NAD(+)], cytoplasmic (Gpdh)
2. Tetradecanoyl-CoA + Glycerol 3-phosphate => Coenzyme A + LPA(14:0/0:0); catalyst: BcDNA.GH07066 (mino)
3. Stearoyl-CoA + LPA(14:0/0:0) => Coenzyme A + PA(14:0/18:0); catalyst: 1-acyl-sn-glycerol-3-phosphate acyltransferase (Agpat1)
4. Transport: PA(14:0/18:0) [Mitochondrial Outer Membrane] => PA(14:0/18:0) [Mitochondrial Inner Membrane]
5. Cytidine triphosphate + PA(14:0/18:0) => CDP-DG(14:0/18:0) + Pyrophosphate; catalyst: Phosphatidate cytidylyltransferase (CdsA-RA); EC 2.7.7.41
6. CDP-DG(14:0/18:0) + Glycerol 3-phosphate => Cytidine monophosphate + PGP(14:0/18:0); catalyst: CDP-diacylglycerol--glycerol-3-phosphate 3-phosphatidyltransferase (PL D); EC 2.7.8.5
7. Water + PGP(14:0/18:0) => PG(14:0/18:0) + Phosphate; catalyst: Phosphatidylglycerophosphatase and protein-tyrosine phosphatase 1 (PTPMT1)
8. CDP-DG(18:0/22:1(13Z)) + PG(14:0/18:0) => Cytidine monophosphate + CL(14:0/18:0/18:0/22:1(13Z)); catalyst: Probable cardiolipin synthase (CMP-forming) (CLS)

Linked pathways
Glycolysis via Dihydroxyacetone phosphate

References
PMID 21676256, PMID 22409430, PMID 21985965, PMID 10731132, PMID 12537568, PMID 12537572